One subsystem of AGORA2 Bacillus mycoides AH603, a genome-scale metabolic model of Bacillus mycoides AH603, version 2.01: 14 reactions and 26 genes.

1. Phosphoacetylglucosamine Mutase, EC 5.4.2.3
   N-acetyl-D-glucosamine 6-phosphate(2-) <=> N-Acetyl-D-glucosamine 1-phosphate  (cytosol)
   Genes: BCERE0026_RS19240 or WP_002014935.1
   MetaNetX MNXR95250

2. UDP-N-Acetylglucosamine Diphosphorylase, EC 2.7.7.23
   N-Acetyl-D-glucosamine 1-phosphate + H+ + UTP => Diphosphate + UDP-N-acetyl-alpha-D-glucosamine(2-)  (cytosol)
   Genes: 526990.3.2582_5_4.peg
   MetaNetX MNXR105033

3. UDP-N-acetylglucosamine 2-epimerase, EC 5.1.3.14
   UDP-N-acetyl-alpha-D-glucosamine(2-) <=> UDP-N-acetyl-D-mannosamine  (cytosol)
   Genes: WP_002068382.1 or BCERE0026_RS24505
   MetaNetX MNXR55976

4. beta-1,4-N-acetylmannosaminyltransferase, EC 2.4.1.187
   UDP-N-acetyl-D-mannosamine + Undecaprenyl diphospho N-acetyl-glucosamine <=> N-Acetyl-beta-D-mannosaminyl-1,4-N-acetyl-D- glucosaminyldiphosphoundecaprenol + H+ + UDP  (cytosol)
   Genes: BCERE0026_RS25430 or BCERE0026_RS13085
   MetaNetX MNXR71097

5. UDP-N-acetyl-D-glucosamine 2-epimerase (Hydrolysis), EC 3.2.1.183, 5.1.3.14, 5.1.3.7
   H2O + UDP-N-acetyl-alpha-D-glucosamine(2-) <=> N-acetyl-D-mannosamine + H+ + UDP  (cytosol)
   Genes: WP_002068382.1 or BCERE0026_RS24505
   KEGG R00414; MetaNetX MNXR105025

6. N-acetylneuraminate synthase, EC 2.5.1.56, 4.1.3.19
   N-acetyl-D-mannosamine + H2O + Phosphoenolpyruvate => N-acetylneuraminate + phosphate  (cytosol)
   Genes: BCERE0026_RS27995
   MetaNetX MNXR26433

7. N-Acetyl-D-Mannosamine Kinase, EC 2.7.1.60
   N-acetyl-D-mannosamine + ATP => N-acetyl-D-mannosamine 6-phosphate(2-) + ADP + H+  (cytosol)
   Genes: BCERE0026_RS01970
   Rhea 25256; KEGG R02705; MetaNetX MNXR95805

8. UDP-N-Acetylglucosamine 4-Epimerase, EC 5.1.3.7
   UDP-N-acetyl-alpha-D-glucosamine(2-) <=> UDP-N-acetyl-D-galactosamine(2-)  (cytosol)
   Genes: WP_016097035.1 or BCERE0026_RS26795 or BCERE0026_RS24550 or WP_033706383.1 or BCERE0026_RS05340 or BCERE0026_RS27970
   MetaNetX MNXR55978

9. UDP-N-acetylglucosamine 1-carboxyvinyltransferase (EC 2.5.1.7)
   Phosphoenolpyruvate + UDP-N-acetyl-alpha-D-glucosamine(2-) <=> phosphate + UDP-N-acetyl-3-O-(1-carboxyvinyl)-D-glucosamine  (cytosol)
   Genes: WP_002034893.1 or WP_002068497.1 or BCERE0026_RS24785 or BCERE0026_RS25070
   MetaNetX MNXR55980

10. N-Acetylglucosamine-6-Phosphate Deacetylase, EC 3.5.1.25
   N-acetyl-D-glucosamine 6-phosphate(2-) + H2O => Acetate + D-Glucosamine 6-phosphate  (cytosol)
   Genes: BCERE0026_RS18895 or WP_002165119.1
   Rhea 22939; KEGG R02059; MetaNetX MNXR95528

11. Glucosamine-6-Phosphate Deaminase, EC 3.5.99.6
   D-Glucosamine 6-phosphate + H2O => D-Fructose 6-phosphate + Ammonium  (cytosol)
   Genes: WP_002066973.1 or BCERE0026_RS18900
   Rhea 12175; KEGG R00765; MetaNetX MNXR99905

12. Glutamine-Fructose-6-Phosphate Transaminase, EC 2.6.1.16
   D-Fructose 6-phosphate + L-glutamine => D-Glucosamine 6-phosphate + L-glutamate  (cytosol)
   Genes: 526990.3.3767.peg
   MetaNetX MNXR100107

13. CDPglucose 4,6-hydro-lyase, EC 4.2.1.45
   CDPglucose => CDP-4-dehydro-6-deoxy-D-glucose + H2O  (cytosol)
   Genes: WP_002066585.1 or BCERE0026_RS16415
   MetaNetX MNXR15051

14. UDPglucosamine 4-epimerase
   UDP-glucosamine <=> UDP-galactosamine  (cytosol)
   Genes: BCERE0026_RS26795 or BCERE0026_RS24550 or BCERE0026_RS27970 or BCERE0026_RS05340 or WP_033706383.1 or WP_016097035.1

Genes: BCERE0026_RS19240, WP_002014935.1, BCERE0026_RS27995, BCERE0026_RS18895, WP_002165119.1, BCERE0026_RS01970, WP_002066585.1, BCERE0026_RS16415, BCERE0026_RS26795, BCERE0026_RS24550, BCERE0026_RS27970, BCERE0026_RS05340, WP_033706383.1, WP_016097035.1, WP_002066973.1, BCERE0026_RS18900, 526990.3.3767.peg, BCERE0026_RS25430, BCERE0026_RS13085, WP_002068382.1, BCERE0026_RS24505, WP_002034893.1, WP_002068497.1, BCERE0026_RS24785, BCERE0026_RS25070, 526990.3.2582_5_4.peg

Subsystem: Aminosugar metabolism